Tryptophan metabolism - Staphylococcus aureus CA-347 (MRSA)
KEGG pathway sauc00380
Organism: Staphylococcus aureus CA-347 (MRSA) (Prokaryotes > Bacteria > Bacilli > Staphylococcus)
Derived from the reference map by orthology, which does not show that the pathway is active here.
Class: Metabolism > Amino acid metabolism

## Reactions
- 3-Hydroxyanthranilate => Cinnavalininate. 2 3-Hydroxyanthranilate + 4 Oxygen <=> Cinnavalininate + 2 Superoxide + 2 Hydrogen peroxide + 2 H+ (R02670, EC 1.11.1.6). Catalysed by catalase: CA347_1273.
- Indole-3-acetaldehyde => Indole-3-acetate. Indole-3-acetaldehyde + NAD+ + H2O <=> Indole-3-acetate + NADH + H+ (R02678, EC 1.2.1.3). Catalysed by aldehyde dehydrogenase (NAD+): CA347_179, CA347_2201.
- 2-Oxoadipate => Glutaryl-CoA. 2-Oxoadipate + CoA + NAD+ <=> Glutaryl-CoA + CO2 + NADH + H+ (R01933, EC 1.2.1.-). Catalysed by dihydrolipoyl dehydrogenase: lpdA (CA347_1011), lpdA (CA347_1516); 2-oxoglutarate dehydrogenase E2 component (dihydrolipoamide succinyltransferase): sucB (CA347_1351).
- Glutaryl-CoA => Crotonoyl-CoA. Glutaryl-CoA + Electron-transferring flavoprotein <=> Crotonoyl-CoA + Reduced electron-transferring flavoprotein + CO2 (R02488, EC 1.3.8.6). Catalysed by glutaryl-CoA dehydrogenase: CA347_235.
- Acetoacetyl-CoA => Acetyl-CoA. 2 Acetyl-CoA <=> CoA + Acetoacetyl-CoA (R00238, EC 2.3.1.9). Catalysed by acetyl-CoA C-acetyltransferase: thlA (CA347_367), CA347_591.
- 5-Hydroxyindoleacetaldehyde => 5-Hydroxyindoleacetate. 5-Hydroxyindoleacetaldehyde + NAD+ + H2O <=> 5-Hydroxyindoleacetate + H+ + NADH (R04903, EC 1.2.1.3). Catalysed by aldehyde dehydrogenase (NAD+): CA347_179, CA347_2201.

## Compounds on the reference map, across all species
Acetyl-CoA; L-Tryptophan; Anthranilate; 2-Oxoadipate; L-Kynurenine; Indolepyruvate; Acetoacetyl-CoA; Tryptamine; Indole; Glutaryl-CoA; 3-Hydroxyanthranilate; Indole-3-acetaldehyde; 5-Hydroxy-L-tryptophan; Serotonin; Crotonoyl-CoA; Indole-3-acetate; Indole-3-ethanol; N-Acetylserotonin; 7,8-Dihydroxykynurenate; (S)-3-Hydroxybutanoyl-CoA; 7,8-Dihydro-7,8-dihydroxykynurenate; 4-(2-Aminophenyl)-2,4-dioxobutanoate; Melatonin; 4-Hydroxy-2-quinolinecarboxylic acid; 2-Aminophenol; 2-Aminophenoxazin-3-one; N-Acetylisatin; 2-Aminomuconate; N-Acetylindoxyl; Xanthurenic acid; (Indol-3-yl)acetamide; L-Formylkynurenine; 2,3-Dihydroxyindole; Indole-3-acetaldehyde oxime; 3-Indoleacetonitrile; 3-Hydroxy-L-kynurenine; (Indol-3-yl)glycolaldehyde; gamma-Oxalocrotonate; 2-Formylaminobenzaldehyde; Quinolinate; 2-Aminomuconate semialdehyde; 2-Amino-3-carboxymuconate semialdehyde; 5-Hydroxyindoleacetaldehyde; 5-Hydroxyindoleacetate; 3-Hydroxykynurenamine; 4,8-Dihydroxyquinoline; 5-Hydroxykynurenamine; 4,6-Dihydroxyquinoline; Cinnavalininate; 5-(3'-Carboxy-3'-oxopropenyl)-4,6-dihydroxypicolinate; Formyl-N-acetyl-5-methoxykynurenamine; 6-Hydroxymelatonin; 3-Methylindolepyruvate; 4-(2-Amino-3-hydroxyphenyl)-2,4-dioxobutanoate; 5-Hydroxyindolepyruvate; Formyl-5-hydroxykynurenamine; 5-Hydroxy-N-formylkynurenine; 5-Hydroxykynurenine; 4-(2-Amino-5-hydroxyphenyl)-2,4-dioxobutanoate; Formylanthranilate; 5-(2'-Formylethyl)-4,6-dihydroxypicolinate; 5-(2'-Carboxyethyl)-4,6-dihydroxypicolinate; 5-(3'-Carboxy-3'-oxopropyl)-4,6-dihydroxypicolinate; Indoxyl; 5-Methoxytryptamine; 5-Methoxyindoleacetate; 6-Hydroxykynurenate; 8-Methoxykynurenate; 3-Methoxyanthranilate; 5-Hydroxyindoleacetylglycine; 3-Methyldioxyindole; 2-Formaminobenzoylacetate; Glucobrassicin; N-Methylserotonin; N-Methyltryptamine; Skatole; Picolinic acid; Indolylmethylthiohydroximate; Indolylmethyl-desulfoglucosinolate; S-(Indolylmethylthiohydroximoyl)-L-cysteine; N-Hydroxyl-tryptamine; (R)-(Indol-3-yl)lactate; 2-Oxoindole-3-acetate; Didemethylasterriquinone D

## Related pathways
- Glycolysis / Gluconeogenesis; Benzoate degradation; Phenylalanine, tyrosine and tryptophan biosynthesis; Nicotinate and nicotinamide metabolism
